Butanoate metabolism in Klebsiella pneumoniae subsp pneumoniae KPNIH16
Subsystem of AGORA2 Klebsiella pneumoniae subsp pneumoniae KPNIH16, a genome-scale metabolic model of Klebsiella pneumoniae subsp pneumoniae KPNIH16, version 2.01. It holds 15 reactions and 27 genes.
Reactions are grouped by the subsystem they have in other AGORA2 strains.

1. Acetyl-CoA:acetoacetyl-CoA transferase, reversible (ACACCTr), EC 2.8.3.8
   Acetoacetyl-CoA + Acetate ⇌ Acetoacetate + Acetyl-CoA  (cytoplasm)
   Genes: KPNIH16_RS14345 and KPNIH16_RS14345

2. (R)-3-Hydroxybutanoate:NAD+ oxidoreductase (BDH), EC 1.1.1.30
   (R)-3-hydroxybutyrate + Nicotinamide adenine dinucleotide ⇌ Acetoacetate + proton + Nicotinamide adenine dinucleotide - reduced  (cytoplasm)
   Genes: KPNIH16_RS11570 or KPNIH16_RS13830 or WP_002908202.1

3. acetoin dehydrogenase complex (ACTNDH), EC 2.3.1.190
   (R)-Acetoin + Coenzyme A + Nicotinamide adenine dinucleotide ⇌ Acetaldehyde + Acetyl-CoA + proton + Nicotinamide adenine dinucleotide - reduced  (cytoplasm)
   Genes: KPNIH16_RS22900 and unknown gene and KPNIH16_RS22910 and KPNIH16_RS22905

4. Acetyl-CoA:butyrate-CoA transferase, reversible (BUTCTr), EC 2.8.3.8
   Acetate + Butanoyl-CoA ⇌ Acetyl-CoA + Butyrate  (cytoplasm)
   Genes: KPNIH16_RS14345 and KPNIH16_RS14345

5. acetolactate decarboxylase (ACLDC), EC 4.1.1.5
   (S)-2-Acetolactate + proton → (R)-Acetoin + Carbon dioxide  (cytoplasm)
   Genes: KPNIH16_RS11580 or WP_002908205.1

6. R R butanediol dehydrogenase (BTDD_RR), EC 1.1.1.4
   R R 2 3 Butanediol + Nicotinamide adenine dinucleotide ⇌ (R)-Acetoin + proton + Nicotinamide adenine dinucleotide - reduced  (cytoplasm)
   Genes: KPNIH16_RS11590

7. Glutaconyl-1-CoA carboxy-lyase (GLUTACCOACL)
   Glutaconoyl-CoA ⇌ crotonoyl-CoA(4-) + Carbon dioxide  (cytoplasm)
   Genes: WP_004159719.1

8. acyl-CoA dehydrogenase (butanoyl-CoA) (ACOAD1), EC 1.3.8.1
   crotonoyl-CoA(4-) + proton + Nicotinamide adenine dinucleotide - reduced ⇌ Butanoyl-CoA + Nicotinamide adenine dinucleotide  (cytoplasm)
   Genes: KPNIH16_RS22720 or KPNIH16_RS14615

9. acyl-CoA dehydrogenase (butanoyl-CoA) (ACOAD1fi)
   Butanoyl-CoA + Flavin adenine dinucleotide oxidized → crotonoyl-CoA(4-) + Flavin adenine dinucleotide reduced  (cytoplasm)
   Genes: WP_004152018.1 or KPNIH16_RS23510 or KPNIH16_RS23520 or WP_004151338.1

10. glutaryl-CoA dehydrogenase (GLUTCOADH2), EC 1.3.8.6
   Flavin adenine dinucleotide oxidized + glutaryl-CoA(5-) + proton → crotonoyl-CoA(4-) + Carbon dioxide + Flavin adenine dinucleotide reduced  (cytoplasm)

11. malate decarboxylating oxidoreductase (decarboxylating) (MALDDH), EC 1.1.1.83
   D-Malate + Nicotinamide adenine dinucleotide → Carbon dioxide + Nicotinamide adenine dinucleotide - reduced + Pyruvate  (cytoplasm)
   Genes: (KPNIH16_RS08320 or KPNIH16_RS06705) and (KPNIH16_RS08320 or KPNIH16_RS06705)

12. acetoacetyl-CoA reductase reversible (PHPB2i)
   Acetoacetyl-CoA + proton + Nicotinamide adenine dinucleotide phosphate - reduced → (S)-3-hydroxybutanoyl-CoA(4-) + Nicotinamide adenine dinucleotide phosphate  (cytoplasm)
   Genes: KPNIH16_RS11560 or WP_004151181.1 or WP_004151181.1 or KPNIH16_RS11560

13. (S)-3-Hydroxybutanoyl-coa[c] 3-epimerase (3HBCOAE), EC 5.1.2.3
   (S)-3-hydroxybutanoyl-CoA(4-) ⇌ (R)-3-hydroxybutanoyl-CoA(4-)  (cytoplasm)
   Genes: KPNIH16_RS26520 or KPNIH16_RS05875 or KPNIH16_RS05875 or KPNIH16_RS26520

14. succinate-semialdehyde dehydrogenase (NAD), reversible (SSALxr), EC 1.2.1.16, 1.2.1.24
   Water + Nicotinamide adenine dinucleotide + Succinic semialdehyde ⇌ 2 proton + Nicotinamide adenine dinucleotide - reduced + Succinate  (cytoplasm)
   Genes: KPNIH16_RS20070 or KPNIH16_RS14025 or WP_004146794.1

15. succinate-semialdehyde dehydrogenase (NADP), reversible (SSALyr), EC 1.2.1.16
   Water + Nicotinamide adenine dinucleotide phosphate + Succinic semialdehyde ⇌ 2 proton + Nicotinamide adenine dinucleotide phosphate - reduced + Succinate  (cytoplasm)
   Genes: KPNIH16_RS22830